# De Novo Triacylglycerol Biosynthesis TG(16:0/22:5(4Z,7Z,10Z,13Z,16Z)/18:4(6Z,9Z,12Z,15Z)) (SMP0018090, PW018965)

Organism: Homo sapiens
Category: Metabolite Pathway / Metabolic

## Description
A triglyceride (TG, triacylglycerol, TAG, or triacylglyceride) is an ester derived from glycerol and three fatty acids. Triglycerides are the main constituents of body fat in humans and other animals, as well as vegetable fat. They are also present in the blood to enable the bidirectional transference of adipose fat and blood glucose from the liver, and are a major component of human skin oils. (Wikipedia) De novo biosynthesis of triglycerides is also known as the phosphatidic acid pathway, and it is mainly associated with the liver and adipose tissue. All membrane-localized enzymes are coloured dark green in the image. First, dihydroxyacetone phosphate (or glycerone phosphate) from glycolysis is used by the cytosolic enzyme glycerol-3-phosphate dehydrogenase [NAD(+)] to synthesize sn-glycerol 3-phosphate. Second, the mitochondrial outer membrane enzyme glycerol-3-phosphate acyltransferase esterifies an acyl-group to the sn-1 position of sn-glycerol 3-phosphate to form 1-acyl-sn-glycerol 3-phosphate (lysophosphatidic acid or LPA). The next three steps are localized to the endoplasmic reticulum membrane. The enzyme 1-acyl-sn-glycerol-3-phosphate acyltransferase converts LPA into phosphatidic acid (1,2-diacyl-sn-glycerol 3-phosphate) by esterifying an acyl-group to the sn-2 position of the glycerol backbone. Next, magnesium-dependent phosphatidate phosphatase catalyzes the conversion of phosphatidic acid into diacylglycerol. Last, the enzyme diacylglycerol O-acyltransferase synthesizes triacylglycerol from diacylglycerol and a fatty acyl-CoA.

## Proteins
Glycerol-3-phosphate acyltransferase 1, mitochondrial (GPAM, Q9HCL2); Glycerol-3-phosphate dehydrogenase [NAD(+)], cytoplasmic (GPD1, P21695); 1-acyl-sn-glycerol-3-phosphate acyltransferase alpha (AGPAT1, Q99943); Diacylglycerol O-acyltransferase 1 (DGAT1, O75907); Phosphatidate phosphatase LPIN1 (LPIN1, Q14693)

## Metabolites
Coenzyme A; DG(16:0/22:5(4Z,7Z,10Z,13Z,16Z)/0:0); Dihydroxyacetone phosphate; Glycerol 3-phosphate; Hydrogen Ion; LPA(16:0/0:0); NAD; NADH; Osbondoyl-CoA; PA(16:0/22:5(4Z,7Z,10Z,13Z,16Z)); Palmityl-CoA; Phosphate; Stearidonoyl-CoA; TG(16:0/22:5(4Z,7Z,10Z,13Z,16Z)/18:4(6Z,9Z,12Z,15Z)); Water

## Reactions and transport
1. NADH + Dihydroxyacetone phosphate + Hydrogen Ion => NAD + Glycerol 3-phosphate; enzyme: Glycerol-3-phosphate dehydrogenase [NAD(+)], cytoplasmic (GPD1)
2. Palmityl-CoA + Glycerol 3-phosphate => Coenzyme A + LPA(16:0/0:0); enzyme: Glycerol-3-phosphate acyltransferase 1, mitochondrial (GPAM)
3. Osbondoyl-CoA + LPA(16:0/0:0) => Coenzyme A + PA(16:0/22:5(4Z,7Z,10Z,13Z,16Z)); enzyme: 1-acyl-sn-glycerol-3-phosphate acyltransferase alpha (AGPAT1)
4. Water + PA(16:0/22:5(4Z,7Z,10Z,13Z,16Z)) => DG(16:0/22:5(4Z,7Z,10Z,13Z,16Z)/0:0) + Phosphate; enzyme: Phosphatidate phosphatase LPIN1 (LPIN1)
5. DG(16:0/22:5(4Z,7Z,10Z,13Z,16Z)/0:0) + Stearidonoyl-CoA => Coenzyme A + TG(16:0/22:5(4Z,7Z,10Z,13Z,16Z)/18:4(6Z,9Z,12Z,15Z)); enzyme: Diacylglycerol O-acyltransferase 1 (DGAT1)

## Linked pathways
Glycolysis via Dihydroxyacetone phosphate

## References
PMID 18238778, PMID 21873652, PMID 16214399, PMID 8944226, PMID 24549054, PMID 7772607, PMID 14702039, PMID 17974005